One subsystem of AGORA2 Escherichia coli PA47, a genome-scale metabolic model of Escherichia coli PA47, version 2.01: 13 reactions and 13 genes.

1. N-Acetylneuraminate lyase, EC 4.1.3.3
   N-acetylneuraminate => N-acetyl-D-mannosamine + Pyruvate  (cytosol)
   Genes: BC45_RS06055

2. N-Acetyl-D-Mannosamine Kinase, EC 2.7.1.60
   N-acetyl-D-mannosamine + ATP => N-acetyl-D-mannosamine 6-phosphate(2-) + ADP + H+  (cytosol)
   Genes: BC45_RS06070

3. N-acetylmannosamine 6-phosphate epimerase, EC 5.1.3.9
   N-acetyl-D-mannosamine 6-phosphate(2-) <=> N-acetyl-D-glucosamine 6-phosphate(2-)  (cytosol)
   Genes: BC45_RS06065

4. N-Acetylglucosamine-6-Phosphate Deacetylase, EC 3.5.1.25
   N-acetyl-D-glucosamine 6-phosphate(2-) + H2O => Acetate + D-Glucosamine 6-phosphate  (cytosol)
   Genes: BC45_RS19780

5. Glucosamine-6-Phosphate Deaminase, EC 3.5.99.6
   D-Glucosamine 6-phosphate + H2O => D-Fructose 6-phosphate + Ammonium  (cytosol)
   Genes: BC45_RS19775

6. Glutamine-Fructose-6-Phosphate Transaminase, EC 2.6.1.16
   D-Fructose 6-phosphate + L-glutamine => D-Glucosamine 6-phosphate + L-glutamate  (cytosol)
   Genes: 1005512.3.4429.peg

7. UDP-N-acetyl-D-glucosamine 2-epimerase (Hydrolysis), EC 3.2.1.183, 5.1.3.14, 5.1.3.7
   H2O + UDP-N-acetyl-alpha-D-glucosamine(2-) <=> N-acetyl-D-mannosamine + H+ + UDP  (cytosol)
   Genes: BC45_RS03280

8. UDP-N-Acetylglucosamine Diphosphorylase, EC 2.7.7.23
   N-Acetyl-D-glucosamine 1-phosphate + H+ + UTP => Diphosphate + UDP-N-acetyl-alpha-D-glucosamine(2-)  (cytosol)
   Genes: 1005512.3.4430_5_4.peg

9. UDP-N-acetylglucosamine 2-epimerase, EC 5.1.3.14
   UDP-N-acetyl-alpha-D-glucosamine(2-) <=> UDP-N-acetyl-D-mannosamine  (cytosol)
   Genes: BC45_RS03280

10. UDP-N-acetyl-D-mannosamine oxidoreductase, EC 1.1.1.336
   H2O + 2 NAD+ + UDP-N-acetyl-D-mannosamine => 3 H+ + 2 NADH + UDP-N-acetyl-D-mannosaminouronate  (cytosol)
   Genes: BC45_RS03275

11. UDP-N-Acetylglucosamine 4-Epimerase, EC 5.1.3.7
   UDP-N-acetyl-alpha-D-glucosamine(2-) <=> UDP-N-acetyl-D-galactosamine(2-)  (cytosol)
   Genes: BC45_RS19370 or (BC45_RS19370 or BC45_RS11735)

12. UDP-N-acetylglucosamine acyltransferase, EC 2.3.1.129
   (R)-3-Hydroxytetradecanoyl-[acyl-carrier protein] + UDP-N-acetyl-alpha-D-glucosamine(2-) <=> acyl carrier protein + UDP-3-O-(3-hydroxytetradecanoyl)-N-acetylglucosamine  (cytosol)
   Genes: BC45_RS22275

13. UDP-N-acetylglucosamine 1-carboxyvinyltransferase (EC 2.5.1.7)
   Phosphoenolpyruvate + UDP-N-acetyl-alpha-D-glucosamine(2-) <=> phosphate + UDP-N-acetyl-3-O-(1-carboxyvinyl)-D-glucosamine  (cytosol)
   Genes: BC45_RS06205

Genes: BC45_RS06055, BC45_RS19780, BC45_RS06065, BC45_RS06070, BC45_RS19775, 1005512.3.4429.peg, BC45_RS03275, BC45_RS03280, BC45_RS19370, BC45_RS11735, BC45_RS22275, BC45_RS06205, 1005512.3.4430_5_4.peg

Subsystem: Aminosugar metabolism